AGORA2 Streptococcus pneumoniae MNZ11b: Fatty acid synthesis
Organism: Streptococcus pneumoniae MNZ11b
92 reactions and 3 genes.

1. 10-methyl-undecanoyl-ACPmalonyl-[acyl-carrier-protein] C-acyltransferase (decarboxylating), EC 2.3.1.41
   10-methyl-undecanoyl-ACP + H+ + Malonyl-[acyl-carrier protein] => 12-methyl-3-oxo-tridecanoyl-ACP + acyl carrier protein + CO2  (cytosol)
   Genes: SP3UMMC_RS0106055 and SP3UMMC_RS0106080
   MetaNetX MNXR47572

2. 12-methyl-3-oxo-tridecanoyl-ACPNADP+ oxidoreductase, EC 1.1.1.100
   12-methyl-3-oxo-tridecanoyl-ACP + H+ + NADPH <=> 12-methyl-3-hydroxy-tridecanoyl-ACP + NADP+  (cytosol)
   Genes: SP3UMMC_RS0106060
   MetaNetX MNXR27700

3. 12-methyl-tridecanoyl-ACPmalonyl-[acyl-carrier-protein] C-acyltransferase (decarboxylating), EC 2.3.1.41
   12-methyl-tridecanoyl-ACP + H+ + Malonyl-[acyl-carrier protein] => 14-methyl-3-oxo-pentadecanoyl-ACP + acyl carrier protein + CO2  (cytosol)
   Genes: SP3UMMC_RS0106055 and SP3UMMC_RS0106080
   MetaNetX MNXR47573

4. 14-methyl-3-oxo-pentadecanoyl-ACPNADP+ oxidoreductase, EC 1.1.1.100
   14-methyl-3-oxo-pentadecanoyl-ACP + H+ + NADPH <=> 14-methyl-3-hydroxy-pentadecanoyl-ACP + NADP+  (cytosol)
   Genes: SP3UMMC_RS0106060
   MetaNetX MNXR27704

5. 2-methylpropionyl-ACPmalonyl-[acyl-carrier-protein] C-acyltransferase (decarboxylating), EC 2.3.1.41
   2-methylpropionyl-ACP,isobutyryl-ACP + H+ + Malonyl-[acyl-carrier protein] => 4-methyl-3-oxo-pentanoyl-ACP + acyl carrier protein + CO2  (cytosol)
   Genes: SP3UMMC_RS0106080 and SP3UMMC_RS0106055
   MetaNetX MNXR47568

6. 4-methyl-3-oxo-pentanoyl-ACPNADP+ oxidoreductase, EC 1.1.1.100
   4-methyl-3-oxo-pentanoyl-ACP + H+ + NADPH <=> 4-methyl-3-hydroxy-pentanoyl-ACP + NADP+  (cytosol)
   Genes: SP3UMMC_RS0106060
   MetaNetX MNXR27684

7. 3-methylbutanoyl-ACPmalonyl-[acyl-carrier-protein] C-acyltransferase (decarboxylating), EC 2.3.1.41
   3-methylbutanoyl-ACP,isovaleryl-ACP + H+ + Malonyl-[acyl-carrier protein] => 5-methyl-3-oxo-hexanoyl-ACP + acyl carrier protein + CO2  (cytosol)
   Genes: SP3UMMC_RS0106055 and SP3UMMC_RS0106080
   MetaNetX MNXR47561

8. 5-methyl-3-oxo-hexanoyl-ACPNADP+ oxidoreductase, EC 1.1.1.100
   5-methyl-3-oxo-hexanoyl-ACP + H+ + NADPH <=> 5-methyl-3-hydroxy-hexanoyl-ACP + NADP+  (cytosol)
   Genes: SP3UMMC_RS0106060
   MetaNetX MNXR27659

9. 5-methyl-3-hydroxy-hexanoyl-ACP hydro-lyase, EC 4.2.1.59
   5-methyl-3-hydroxy-hexanoyl-ACP => 5-methyl-trans-hex-2-enoyl-ACP + H2O  (cytosol)
   MetaNetX MNXR27660

10. 5mthex2eACP[c][e]:nad[c]P+ oxidoreductase (A-specific), EC 1.3.1.10
   5-methyl-trans-hex-2-enoyl-ACP + H+ + NADPH => 5-methyl-hexanoyl-ACP + NADP+  (cytosol)
   MetaNetX MNXR27661

11. 5-methyl-hexanoyl-ACPmalonyl-[acyl-carrier-protein] C-acyltransferase (decarboxylating), EC 2.3.1.41
   5-methyl-hexanoyl-ACP + H+ + Malonyl-[acyl-carrier protein] => 7-methyl-3-oxo-octanoyl-ACP + acyl carrier protein + CO2  (cytosol)
   Genes: SP3UMMC_RS0106055 and SP3UMMC_RS0106080
   MetaNetX MNXR47562

12. 7-methyl-3-oxo-octanoyl-ACPNADP+ oxidoreductase, EC 1.1.1.100
   7-methyl-3-oxo-octanoyl-ACP + H+ + NADPH <=> 7-methyl-3-hydroxy-octanoyl-ACP + NADP+  (cytosol)
   Genes: SP3UMMC_RS0106060
   MetaNetX MNXR27663

13. 7-methyl-3-hydroxy-octanoyl-ACP hydro-lyase, EC 4.2.1.59
   7-methyl-3-hydroxy-octanoyl-ACP => 7-methyl-trans-oct-2-enoyl-ACP + H2O  (cytosol)
   MetaNetX MNXR27664

14. 7mtoct2eACP[c][e]:nad[c]P+ oxidoreductase (A-specific), EC 1.3.1.10
   7-methyl-trans-oct-2-enoyl-ACP + H+ + NADPH => 7-methyl-octanoyl-ACP + NADP+  (cytosol)
   MetaNetX MNXR27665

15. 7-methyl-octanoyl-ACPmalonyl-[acyl-carrier-protein] C-acyltransferase (decarboxylating), EC 2.3.1.41
   7-methyl-octanoyl-ACP + H+ + Malonyl-[acyl-carrier protein] => 9-methyl-3-oxo-decanoyl-ACP + acyl carrier protein + CO2  (cytosol)
   Genes: SP3UMMC_RS0106080 and SP3UMMC_RS0106055
   MetaNetX MNXR47563

16. 9-methyl-3-oxo-decanoyl-ACPNADP+ oxidoreductase, EC 1.1.1.100
   9-methyl-3-oxo-decanoyl-ACP + H+ + NADPH <=> 9-methyl-3-hydroxy-decanoyl-ACP + NADP+  (cytosol)
   Genes: SP3UMMC_RS0106060
   MetaNetX MNXR27667

17. 9-methyl-3-hydroxy-decanoyl-ACP hydro-lyase, EC 4.2.1.59
   9-methyl-3-hydroxy-decanoyl-ACP => 9-methyl-trans-dec-2-enoyl-ACP + H2O  (cytosol)
   MetaNetX MNXR27668

18. 9mtdec2eACP[c][e]:nad[c]P+ oxidoreductase (A-specific, EC 1.3.1.10
   9-methyl-trans-dec-2-enoyl-ACP + H+ + NADPH => 9-methyl-decanoyl-ACP + NADP+  (cytosol)
   MetaNetX MNXR27669

19. 9-methyl-decanoyl-ACPmalonyl-[acyl-carrier-protein] C-acyltransferase (decarboxylating), EC 2.3.1.41
   9-methyl-decanoyl-ACP + H+ + Malonyl-[acyl-carrier protein] => 11-methyl-3-oxo-dodecanoyl-ACP + acyl carrier protein + CO2  (cytosol)
   Genes: SP3UMMC_RS0106080 and SP3UMMC_RS0106055
   MetaNetX MNXR47564

20. 11-methyl-3-oxo-dodecanoyl-ACPNADP+ oxidoreductase, EC 1.1.1.100
   11-methyl-3-oxo-dodecanoyl-ACP + H+ + NADPH <=> 11-methyl-3-hydroxy-dodecanoyl-ACP + NADP+  (cytosol)
   Genes: SP3UMMC_RS0106060
   MetaNetX MNXR27671

21. 11-methyl-3-hydroxy-dodecanoyl-ACP hydro-lyase, EC 4.2.1.59
   11-methyl-3-hydroxy-dodecanoyl-ACP => 11-methyl-trans-dodec-2-enoyl-ACP + H2O  (cytosol)
   MetaNetX MNXR27672

22. 11-methyl-trans-dodec-2-enoyl-ACPNAD+ oxidoreductase (A-specific), EC 1.3.1.9
   11-methyl-trans-dodec-2-enoyl-ACP + H+ + NADH => 11-methyl-dodecanoyl-ACP + NAD+  (cytosol)
   MetaNetX MNXR27716

23. 11-methyl-dodecanoyl-ACPmalonyl-[acyl-carrier-protein] C-acyltransferase (decarboxylating), EC 2.3.1.41
   11-methyl-dodecanoyl-ACP + H+ + Malonyl-[acyl-carrier protein] => 13-methyl-3-oxo-tetra-decanoyl-ACP + acyl carrier protein + CO2  (cytosol)
   Genes: SP3UMMC_RS0106080 and SP3UMMC_RS0106055
   MetaNetX MNXR47565

24. 13-methyl-3-oxo-tetra-decanoyl-ACPNADP+ oxidoreductase, EC 1.1.1.100
   13-methyl-3-oxo-tetra-decanoyl-ACP + H+ + NADPH <=> 13-methyl-3-hydroxy-tetra-decanoyl-ACP + NADP+  (cytosol)
   Genes: SP3UMMC_RS0106060
   MetaNetX MNXR27675

25. 13-methyl-3-hydroxy-tetra-decanoyl-ACP hydro-lyase, EC 4.2.1.59
   13-methyl-3-hydroxy-tetra-decanoyl-ACP => 13-methyl-trans-tetra-dec-2-enoyl-ACP + H2O  (cytosol)
   MetaNetX MNXR27676

26. 13-methyl-trans-tetra-dec-2-enoyl-ACPNAD+ oxidoreductase (A-specific), EC 1.3.1.9
   13-methyl-trans-tetra-dec-2-enoyl-ACP + H+ + NADH => 13-methyl-tetra-decanoyl-ACP + NAD+  (cytosol)
   MetaNetX MNXR27717

27. 13-methyl-tetra-decanoyl-ACPmalonyl-[acyl-carrier-protein] C-acyltransferase (decarboxylating), EC 2.3.1.41
   13-methyl-tetra-decanoyl-ACP + H+ + Malonyl-[acyl-carrier protein] => 15-methyl-3-oxo-hexa-decanoyl-ACP + acyl carrier protein + CO2  (cytosol)
   Genes: SP3UMMC_RS0106080 and SP3UMMC_RS0106055
   MetaNetX MNXR47566

28. 15-methyl-3-oxo-hexa-decanoyl-ACPNADP+ oxidoreductase, EC 1.1.1.100
   15-methyl-3-oxo-hexa-decanoyl-ACP + H+ + NADPH <=> 15-methyl-3-hydroxy-hexa-decanoyl-ACP + NADP+  (cytosol)
   Genes: SP3UMMC_RS0106060
   MetaNetX MNXR27679

29. 15-methyl-3-hydroxy-hexa-decanoyl-ACP hydro-lyase, EC 4.2.1.59
   15-methyl-3-hydroxy-hexa-decanoyl-ACP => 15-methyl-trans-hexa-dec-2-enoyl-ACP + H2O  (cytosol)
   MetaNetX MNXR27680

30. 15mtpalm2eACP[c][e]:nad[c]P+ oxidoreductase (A-specific), EC 1.3.1.10
   15-methyl-trans-hexa-dec-2-enoyl-ACP + H+ + NADPH => 15-methyl-hexa-decanoyl-ACP + NADP+  (cytosol)
   MetaNetX MNXR27681

31. 4-methyl-3-oxo-hexanoyl-ACPmalonyl-[acyl-carrier-protein] C-acyltransferase (decarboxylating), EC 2.3.1.41
   2-methylbutanoyl-ACP,2-methylbutyryl-ACP + H+ + Malonyl-[acyl-carrier protein] => 4-methyl-3-oxo-hexanoyl-ACP + acyl carrier protein + CO2  (cytosol)
   Genes: SP3UMMC_RS0106055 and SP3UMMC_RS0106080
   MetaNetX MNXR47554

32. 4-methyl-3-oxo-hexanoyl-ACPNADP+ oxidoreductase, EC 1.1.1.100
   4-methyl-3-oxo-hexanoyl-ACP + H+ + NADPH <=> 4-methyl-3-hydroxy-hexanoyl-ACP + NADP+  (cytosol)
   Genes: SP3UMMC_RS0106060
   MetaNetX MNXR27634

33. 4-methyl-3-hydroxy-hexanoyl-ACP hydro-lyase, EC 4.2.1.59
   4-methyl-3-hydroxy-hexanoyl-ACP => 4-methyl-trans-hex-2-enoyl-ACP + H2O  (cytosol)
   MetaNetX MNXR27635

34. 4mthex2eACP[c][e]:nad[c]P+ oxidoreductase (A-specific), EC 1.3.1.10
   4-methyl-trans-hex-2-enoyl-ACP + H+ + NADPH => 4-methyl-hexanoyl-ACP + NADP+  (cytosol)
   MetaNetX MNXR27636

35. 4-methyl-hexanoyl-ACPmalonyl-[acyl-carrier-protein] C-acyltransferase (decarboxylating), EC 2.3.1.41
   4-methyl-hexanoyl-ACP + H+ + Malonyl-[acyl-carrier protein] => 6-methyl-3-oxo-octanoyl-ACP + acyl carrier protein + CO2  (cytosol)
   Genes: SP3UMMC_RS0106080 and SP3UMMC_RS0106055
   MetaNetX MNXR47555

36. 6-methyl-3-oxo-octanoyl-ACPNADP+ oxidoreductase, EC 1.1.1.100
   6-methyl-3-oxo-octanoyl-ACP + H+ + NADPH <=> 6-methyl-3-hydroxy-octanoyl-ACP + NADP+  (cytosol)
   Genes: SP3UMMC_RS0106060
   MetaNetX MNXR27638

37. 6-methyl-3-hydroxy-octanoyl-ACP hydro-lyase, EC 4.2.1.59
   6-methyl-3-hydroxy-octanoyl-ACP => 6-methyl-trans-oct-2-enoyl-ACP + H2O  (cytosol)
   MetaNetX MNXR27639

38. 6-methyl-trans-oct-2-enoyl-ACPNAD+ oxidoreductase (A-specific), EC 1.3.1.9
   6-methyl-trans-oct-2-enoyl-ACP + H+ + NADH => 6-methyl-octanoyl-ACP + NAD+  (cytosol)
   MetaNetX MNXR27708

39. 6-methyl-octanoyl-ACPmalonyl-[acyl-carrier-protein] C-acyltransferase (decarboxylating), EC 2.3.1.41
   6-methyl-octanoyl-ACP + H+ + Malonyl-[acyl-carrier protein] => 8-methyl-3-oxo-decanoyl-ACP + acyl carrier protein + CO2  (cytosol)
   Genes: SP3UMMC_RS0106055 and SP3UMMC_RS0106080
   MetaNetX MNXR47556

40. 8-methyl-3-oxo-decanoyl-ACPNADP+ oxidoreductase, EC 1.1.1.100
   8-methyl-3-oxo-decanoyl-ACP + H+ + NADPH <=> 8-methyl-3-hydroxy-decanoyl-ACP + NADP+  (cytosol)
   Genes: SP3UMMC_RS0106060
   MetaNetX MNXR27642

41. 8-methyl-3-hydroxy-decanoyl-ACP hydro-lyase, EC 4.2.1.59
   8-methyl-3-hydroxy-decanoyl-ACP => 8-methyl-trans-dec-2-enoyl-ACP + H2O  (cytosol)
   MetaNetX MNXR27643

42. 8mtdec2eACP[c][e]:nad[c]P+ oxidoreductase (A-specific), EC 1.3.1.10
   8-methyl-trans-dec-2-enoyl-ACP + H+ + NADPH => 8-methyl-decanoyl-ACP + NADP+  (cytosol)
   MetaNetX MNXR27644

43. 8-methyl-decanoyl-ACPmalonyl-[acyl-carrier-protein] C-acyltransferase (decarboxylating), EC 2.3.1.41
   8-methyl-decanoyl-ACP + H+ + Malonyl-[acyl-carrier protein] => 10-methyl-3-oxo-dodecanoyl-ACP + acyl carrier protein + CO2  (cytosol)
   Genes: SP3UMMC_RS0106080 and SP3UMMC_RS0106055
   MetaNetX MNXR47557

44. 10-methyl-3-oxo-dodecanoyl-ACPNADP+ oxidoreductase, EC 1.1.1.100
   10-methyl-3-oxo-dodecanoyl-ACP + H+ + NADPH <=> 10-methyl-3-hydroxy-dodecanoyl-ACP + NADP+  (cytosol)
   Genes: SP3UMMC_RS0106060
   MetaNetX MNXR27646

45. 10-methyl-3-hydroxy-dodecanoyl-ACP hydro-lyase, EC 4.2.1.59
   10-methyl-3-hydroxy-dodecanoyl-ACP => 10-methyl-trans-dodec-2-enoyl-ACP + H2O  (cytosol)
   MetaNetX MNXR27647

46. 10mtddec2eACP[c][e]:nad[c]P+ oxidoreductase (A-specific), EC 1.3.1.10
   10-methyl-trans-dodec-2-enoyl-ACP + H+ + NADPH => 10-methyl-dodecanoyl-ACP + NADP+  (cytosol)
   MetaNetX MNXR27648

47. 10-methyl-dodecanoyl-ACPmalonyl-[acyl-carrier-protein] C-acyltransferase (decarboxylating), EC 2.3.1.41
   10-methyl-dodecanoyl-ACP + H+ + Malonyl-[acyl-carrier protein] => 12-methyl-3-oxo-tetra-decanoyl-ACP + acyl carrier protein + CO2  (cytosol)
   Genes: SP3UMMC_RS0106080 and SP3UMMC_RS0106055
   MetaNetX MNXR47558

48. 12-methyl-3-oxo-tetra-decanoyl-ACPNADP+ oxidoreductase, EC 1.1.1.100
   12-methyl-3-oxo-tetra-decanoyl-ACP + H+ + NADPH <=> 12-methyl-3-hydroxy-tetra-decanoyl-ACP + NADP+  (cytosol)
   Genes: SP3UMMC_RS0106060
   MetaNetX MNXR27650

49. 12-methyl-3-hydroxy-tetra-decanoyl-ACP hydro-lyase, EC 4.2.1.59
   12-methyl-3-hydroxy-tetra-decanoyl-ACP => 12-methyl-trans-tetra-dec-2-enoyl-ACP + H2O  (cytosol)
   MetaNetX MNXR27651

50. 12-methyl-trans-tetra-dec-2-enoyl-ACPNAD+ oxidoreductase (A-specific), EC 1.3.1.9
   12-methyl-trans-tetra-dec-2-enoyl-ACP + H+ + NADH => 12-methyl-tetra-decanoyl-ACP + NAD+  (cytosol)
   MetaNetX MNXR27711

51. 12-methyl-tetra-decanoyl-ACPmalonyl-[acyl-carrier-protein] C-acyltransferase (decarboxylating), EC 2.3.1.41
   12-methyl-tetra-decanoyl-ACP + H+ + Malonyl-[acyl-carrier protein] => 14-methyl-3-oxo-hexa-decanoyl-ACP + acyl carrier protein + CO2  (cytosol)
   Genes: SP3UMMC_RS0106055 and SP3UMMC_RS0106080
   MetaNetX MNXR47559

52. 14-methyl-3-oxo-hexa-decanoyl-ACPNADP+ oxidoreductase, EC 1.1.1.100
   14-methyl-3-oxo-hexa-decanoyl-ACP + H+ + NADPH <=> 14-methyl-3-hydroxy-hexa-decanoyl-ACP + NADP+  (cytosol)
   Genes: SP3UMMC_RS0106060
   MetaNetX MNXR27654

53. 14-methyl-3-hydroxy-hexa-decanoyl-ACP hydro-lyase, EC 4.2.1.59
   14-methyl-3-hydroxy-hexa-decanoyl-ACP => 14-methyl-trans-hexa-dec-2-enoyl-ACP + H2O  (cytosol)
   MetaNetX MNXR27655

54. 14mtpalm2eACP[c][e]:nad[c]P+ oxidoreductase (A-specific), EC 1.3.1.10
   14-methyl-trans-hexa-dec-2-enoyl-ACP + H+ + NADPH => 14-methyl-hexa-decanoyl-ACP + NADP+  (cytosol)
   MetaNetX MNXR27656

55. 4-methyl-pentanoyl-ACPmalonyl-[acyl-carrier-protein] C-acyltransferase (decarboxylating), EC 2.3.1.41
   4-methyl-pentanoyl-ACP + H+ + Malonyl-[acyl-carrier protein] => 6-methyl-3-oxo-heptanoyl-ACP + acyl carrier protein + CO2  (cytosol)
   Genes: SP3UMMC_RS0106055 and SP3UMMC_RS0106080
   MetaNetX MNXR47569

56. 6-methyl-3-oxo-heptanoyl-ACPNADP+ oxidoreductase, EC 1.1.1.100
   6-methyl-3-oxo-heptanoyl-ACP + H+ + NADPH <=> 6-methyl-3-hydroxy-heptanoyl-ACP + NADP+  (cytosol)
   Genes: SP3UMMC_RS0106060
   MetaNetX MNXR27688

57. 6-methyl-heptanoyl-ACPmalonyl-[acyl-carrier-protein] C-acyltransferase (decarboxylating), EC 2.3.1.41
   6-methyl-heptanoyl-ACP + H+ + Malonyl-[acyl-carrier protein] => 8-methyl-3-oxo-nonanoyl-ACP + acyl carrier protein + CO2  (cytosol)
   Genes: SP3UMMC_RS0106080 and SP3UMMC_RS0106055
   MetaNetX MNXR47570

58. 8-methyl-3-oxo-nonanoyl-ACPNADP+ oxidoreductase, EC 1.1.1.100
   8-methyl-3-oxo-nonanoyl-ACP + H+ + NADPH <=> 8-methyl-3-hydroxy-nonanoyl-ACP + NADP+  (cytosol)
   Genes: SP3UMMC_RS0106060
   MetaNetX MNXR27692

59. 8-methyl-nonanoyl-ACPmalonyl-[acyl-carrier-protein] C-acyltransferase (decarboxylating), EC 2.3.1.41
   8-methyl-nonanoyl-ACP + H+ + Malonyl-[acyl-carrier protein] => 10-methyl-3-oxo-undecanoyl-ACP + acyl carrier protein + CO2  (cytosol)
   Genes: SP3UMMC_RS0106055 and SP3UMMC_RS0106080
   MetaNetX MNXR47571

60. 10-methyl-3-oxo-undecanoyl-ACPNADP+ oxidoreductase, EC 1.1.1.100
   10-methyl-3-oxo-undecanoyl-ACP + H+ + NADPH <=> 10-methyl-3-hydroxy-undecanoyl-ACP + NADP+  (cytosol)
   Genes: SP3UMMC_RS0106060
   MetaNetX MNXR27696

61. beta-ketoacyl-ACP synthase, EC 2.3.1.41
   Acetyl-ACP + H+ + Malonyl-[acyl-carrier protein] => acyl carrier protein + Acetoacetyl-ACP + CO2  (cytosol)
   Genes: SP3UMMC_RS0106080 and SP3UMMC_RS0106055
   MetaNetX MNXR83172

62. 3-oxoacyl-[acyl-carrier-protein] reductase (n-C4:0), EC 1.1.1.100
   Acetoacetyl-ACP + H+ + NADPH <=> (3R)-3-Hydroxyacyl-[acyl-carrier protein] + NADP+  (cytosol)
   Genes: SP3UMMC_RS0106060
   MetaNetX MNXR74285

63. 3-hydroxyacyl-[acyl-carrier-protein] dehydratase (n-C4:0), EC 4.2.1.59
   (3R)-3-Hydroxyacyl-[acyl-carrier protein] => But-2-enoyl-[acyl-carrier protein] + H2O  (cytosol)
   MetaNetX MNXR71008

64. enoyl-[acyl-carrier-protein] reductase (NADH) (n-C4:0), EC 1.3.1.9
   But-2-enoyl-[acyl-carrier protein] + H+ + NADH => Butyryl-ACP (n-C4:0ACP) + NAD+  (cytosol)

65. 3-oxoacyl-[acyl-carrier-protein] synthase (n-C6:0), EC 2.3.1.41
   Butyryl-ACP (n-C4:0ACP) + H+ + Malonyl-[acyl-carrier protein] => 3-Oxohexanoyl-[acyl-carrier protein] + acyl carrier protein + CO2  (cytosol)
   Genes: SP3UMMC_RS0106055 and SP3UMMC_RS0106080
   MetaNetX MNXR81385

66. 3-oxoacyl-[acyl-carrier-protein] reductase (n-C6:0), EC 1.1.1.100
   3-Oxohexanoyl-[acyl-carrier protein] + H+ + NADPH <=> (R)-3-Hydroxyhexanoyl-[acyl-carrier protein] + NADP+  (cytosol)
   Genes: SP3UMMC_RS0106060
   MetaNetX MNXR68190

67. 3-hydroxyacyl-[acyl-carrier-protein] dehydratase (n-C6:0), EC 4.2.1.59
   (R)-3-Hydroxyhexanoyl-[acyl-carrier protein] => H2O + trans-Hex-2-enoyl-[acyl-carrier protein]  (cytosol)
   MetaNetX MNXR68177

68. enoyl-[acyl-carrier-protein] reductase (NADH) (n-C6:0), EC 1.3.1.9
   H+ + NADH + trans-Hex-2-enoyl-[acyl-carrier protein] => Hexanoyl-ACP (n-C6:0ACP) + NAD+  (cytosol)
   MetaNetX MNXR68780

69. 3-oxoacyl-[acyl-carrier-protein] synthase (n-C8:0), EC 2.3.1.41
   H+ + Hexanoyl-ACP (n-C6:0ACP) + Malonyl-[acyl-carrier protein] => 3-Oxooctanoyl-[acyl-carrier protein] + acyl carrier protein + CO2  (cytosol)
   Genes: SP3UMMC_RS0106080 and SP3UMMC_RS0106055
   MetaNetX MNXR81386

70. 3-oxoacyl-[acyl-carrier-protein] reductase (n-C8:0), EC 1.1.1.100
   3-Oxooctanoyl-[acyl-carrier protein] + H+ + NADPH <=> (R)-3-Hydroxyoctanoyl-[acyl-carrier protein] + NADP+  (cytosol)
   Genes: SP3UMMC_RS0106060
   MetaNetX MNXR68191

71. 3-hydroxyacyl-[acyl-carrier-protein] dehydratase (n-C8:0), EC 4.2.1.59
   (R)-3-Hydroxyoctanoyl-[acyl-carrier protein] => H2O + trans-Oct-2-enoyl-[acyl-carrier protein]  (cytosol)
   MetaNetX MNXR68178

72. enoyl-[acyl-carrier-protein] reductase (NADH) (n-C8:0), EC 1.3.1.9
   H+ + NADH + trans-Oct-2-enoyl-[acyl-carrier protein] => NAD+ + Octanoyl-ACP (n-C8:0ACP)  (cytosol)
   MetaNetX MNXR68782

73. 3-oxoacyl-[acyl-carrier-protein] synthase (n-C10:0), EC 2.3.1.41
   H+ + Malonyl-[acyl-carrier protein] + Octanoyl-ACP (n-C8:0ACP) => 3-Oxodecanoyl-[acyl-carrier protein] + acyl carrier protein + CO2  (cytosol)
   Genes: SP3UMMC_RS0106080 and SP3UMMC_RS0106055
   MetaNetX MNXR81380

74. 3-oxoacyl-[acyl-carrier-protein] reductase (n-C10:0), EC 1.1.1.100
   3-Oxodecanoyl-[acyl-carrier protein] + H+ + NADPH <=> (R)-3-Hydroxydecanoyl-[acyl-carrier protein] + NADP+  (cytosol)
   Genes: SP3UMMC_RS0106060
   MetaNetX MNXR68183

75. 3-hydroxyacyl-[acyl-carrier-protein] dehydratase (n-C10:0), EC 4.2.1.59
   (R)-3-Hydroxydecanoyl-[acyl-carrier protein] => H2O + trans-Dec-2-enoyl-[acyl-carrier protein]  (cytosol)
   MetaNetX MNXR68167

76. enoyl-[acyl-carrier-protein] reductase (NADH) (n-C10:0), EC 1.3.1.9
   H+ + NADH + trans-Dec-2-enoyl-[acyl-carrier protein] => Decanoyl-ACP (n-C10:0ACP) + NAD+  (cytosol)
   MetaNetX MNXR68768

77. 3-oxoacyl-[acyl-carrier-protein] synthase (n-C12:0), EC 2.3.1.41
   Decanoyl-ACP (n-C10:0ACP) + H+ + Malonyl-[acyl-carrier protein] => 3-Oxododecanoyl-[acyl-carrier protein] + acyl carrier protein + CO2  (cytosol)
   Genes: SP3UMMC_RS0106055 and SP3UMMC_RS0106080
   MetaNetX MNXR81381

78. 3-oxoacyl-[acyl-carrier-protein] reductase (n-C12:0), EC 1.1.1.100
   3-Oxododecanoyl-[acyl-carrier protein] + H+ + NADPH <=> (R)-3-Hydroxydodecanoyl-[acyl-carrier protein] + NADP+  (cytosol)
   Genes: SP3UMMC_RS0106060
   MetaNetX MNXR68184

79. 3-hydroxyacyl-[acyl-carrier-protein] dehydratase (n-C12:0), EC 4.2.1.59
   (R)-3-Hydroxydodecanoyl-[acyl-carrier protein] => H2O + trans-Dodec-2-enoyl-[acyl-carrier protein]  (cytosol)
   MetaNetX MNXR68168

80. enoyl-[acyl-carrier-protein] reductase (NADH) (n-C12:0), EC 1.3.1.9
   H+ + NADH + trans-Dodec-2-enoyl-[acyl-carrier protein] => Dodecanoyl-ACP (n-C12:0ACP) + NAD+  (cytosol)
   MetaNetX MNXR68770

81. 3-oxoacyl-[acyl-carrier-protein] synthase (n-C14:0), EC 2.3.1.41
   Dodecanoyl-ACP (n-C12:0ACP) + H+ + Malonyl-[acyl-carrier protein] => 3-Oxotetradecanoyl-[acyl-carrier protein] + acyl carrier protein + CO2  (cytosol)
   Genes: SP3UMMC_RS0106055 and SP3UMMC_RS0106080
   MetaNetX MNXR81382

82. 3-oxoacyl-[acyl-carrier-protein] reductase (n-C14:0), EC 1.1.1.100
   3-Oxotetradecanoyl-[acyl-carrier protein] + H+ + NADPH <=> (R)-3-Hydroxytetradecanoyl-[acyl-carrier protein] + NADP+  (cytosol)
   Genes: SP3UMMC_RS0106060
   MetaNetX MNXR68185

83. 3-hydroxyacyl-[acyl-carrier-protein] dehydratase (n-C14:0), EC 4.2.1.59
   (R)-3-Hydroxytetradecanoyl-[acyl-carrier protein] => H2O + trans-Tetradec-2-enoyl-[acyl-carrier protein]  (cytosol)
   MetaNetX MNXR68170

84. enoyl-[acyl-carrier-protein] reductase (NADH) (n-C14:0), EC 1.3.1.9
   H+ + NADH + trans-Tetradec-2-enoyl-[acyl-carrier protein] => Myristoyl-ACP (n-C14:0ACP) + NAD+  (cytosol)
   MetaNetX MNXR68773

85. 3-oxoacyl-[acyl-carrier-protein] synthase (n-C16:0), EC 2.3.1.41
   H+ + Malonyl-[acyl-carrier protein] + Myristoyl-ACP (n-C14:0ACP) => 3-Oxohexadecanoyl-[acyl-carrier protein] + acyl carrier protein + CO2  (cytosol)
   Genes: SP3UMMC_RS0106080 and SP3UMMC_RS0106055
   MetaNetX MNXR81383

86. 3-oxoacyl-[acyl-carrier-protein] reductase (n-C16:0), EC 1.1.1.100
   3-Oxohexadecanoyl-[acyl-carrier protein] + H+ + NADPH <=> R-3-hydroxypalmitoyl-[acyl-carrier protein] + NADP+  (cytosol)
   Genes: SP3UMMC_RS0106060
   MetaNetX MNXR68186

87. 3-hydroxyacyl-[acyl-carrier-protein] dehydratase (n-C16:0), EC 4.2.1.59
   R-3-hydroxypalmitoyl-[acyl-carrier protein] => H2O + trans-Hexadec-2-enoyl-[acyl-carrier protein]  (cytosol)
   MetaNetX MNXR68172

88. enoyl-[acyl-carrier-protein] reductase (NADH) (n-C16:0), EC 1.3.1.9
   H+ + NADH + trans-Hexadec-2-enoyl-[acyl-carrier protein] => NAD+ + Palmitoyl-ACP (n-C16:0ACP)  (cytosol)
   MetaNetX MNXR74372

89. 3-oxoacyl-[acyl-carrier-protein] synthase (n-C18:0), EC 2.3.1.41
   H+ + Malonyl-[acyl-carrier protein] + Palmitoyl-ACP (n-C16:0ACP) => 3-Oxooctadecanoyl-[acyl-carrier protein] + acyl carrier protein + CO2  (cytosol)
   Genes: SP3UMMC_RS0106080 and SP3UMMC_RS0106055
   MetaNetX MNXR79893

90. 3-oxoacyl-[acyl-carrier-protein] reductase (n-C18:0), EC 1.1.1.100
   3-Oxooctadecanoyl-[acyl-carrier protein] + H+ + NADPH <=> (R)-3-Hydroxyoctadecanoyl-[acyl-carrier protein] + NADP+  (cytosol)
   Genes: SP3UMMC_RS0106060
   MetaNetX MNXR27735

91. 3-hydroxyacyl-[acyl-carrier-protein] dehydratase (n-C18:0), EC 4.2.1.59
   (R)-3-Hydroxyoctadecanoyl-[acyl-carrier protein] => H2O + trans-octadec-2-enoyl-[acyl-carrier protein]  (cytosol)
   MetaNetX MNXR27736

92. enoyl-[acyl-carrier-protein] reductase (NADH) (n-C18:0), EC 1.3.1.9
   H+ + NADH + trans-octadec-2-enoyl-[acyl-carrier protein] => NAD+ + Octadecanoyl-ACP (n-C18:0ACP)  (cytosol)
   MetaNetX MNXR27738